A KEGG organism pathway
Organism: Bacillus subtilis subsp. subtilis BSP1 (Prokaryotes > Bacteria > Bacilli > Bacillus)
Genes are placed on KEGG's reference pathway by orthology. The organism may not use every step.

Reactions
3-Oxo-OPC8-CoA => OPC6-CoA. OPC6-CoA + Acetyl-CoA <=> CoA + 3-Oxo-OPC8-CoA (R07891, EC 2.3.1.16). Catalysed by acetyl-CoA acyltransferase: A7A1_2501.
3-Oxo-OPC6-CoA => OPC4-CoA. OPC4-CoA + Acetyl-CoA <=> CoA + 3-Oxo-OPC6-CoA (R07895, EC 2.3.1.16). Catalysed by acetyl-CoA acyltransferase: A7A1_2501.
3-Oxo-OPC4-CoA => (+)-7-Isojasmonic acid CoA. (+)-7-Isojasmonic acid CoA + Acetyl-CoA <=> CoA + 3-Oxo-OPC4-CoA (R07899, EC 2.3.1.16). Catalysed by acetyl-CoA acyltransferase: A7A1_2501.

Name of this pathway: alpha-Linolenic acid metabolism - Bacillus subtilis subsp. subtilis BSP1
KEGG pathway bsl00592
Class: Metabolism > Lipid metabolism
